One subsystem of AGORA2 Acinetobacter baumannii Naval 82, a genome-scale metabolic model of Acinetobacter baumannii Naval 82, version 2.01: 3 reactions and 3 genes.

- proton + Nicotinamide adenine dinucleotide - reduced + Nitrate => Water + Nicotinamide adenine dinucleotide + Nitrite in the cytosol. nitrate reductase NADH (EC 1.7.1.1), encoded by 903921.3.2256_34.peg or 903921.3.2258_34.peg.
- proton + Nicotinamide adenine dinucleotide phosphate - reduced + Nitrate => Water + Nicotinamide adenine dinucleotide phosphate + Nitrite in the cytosol. nitrate reductase NADPH (EC 1.7.1.3), encoded by 903921.3.2256_34.peg or 903921.3.2258_34.peg. MetaNetX MNXR6576.
- Water + 2 proton + (-)-Ureidoglycolate => Carbon dioxide + glyoxylate + 2 Ammonium in the cytosol. Ureidoglycolate hydrolase (EC 3.5.3.19), encoded by ACINNAV82_RS23635. MetaNetX MNXR84388.

Subsystem: Nitrogen metabolism